SRR9205633.asm1 (Gibbons-Lab/2021_microbiome_course_data): Citric Acid Cycle
Organism: an organism or community that the file does not name
16 reactions and 21 genes.
The model file names no subsystems; reactions are grouped by the subsystem or pathway that their identifiers have in BiGG, VMH, KEGG or MetaCyc, so a group may be only a fragment of its pathway.

reaction | equation | compartment | EC | gene rule | PMID
Oxoglutarate dehydrogenase (dihydrolipoamide S-succinyltransferase) | CoA + S Succinyldihydrolipoamide => Dihydrolipoamide + Succinyl-CoA | cytosol | 2.3.1.61 | k141_30_68 | -
Succinyl-CoA synthetase (ADP-forming) | ATP + CoA + Succinate <=> ADP + Phosphate + Succinyl-CoA | cytosol | 6.2.1.5 | k141_23_11 or (k141_14_396 and k141_14_397) | -
FRD | FADH2 + Fumarate => FAD + Succinate | cytosol | 1.3.5.1 | k141_23_15 | -
Fumarate reductase | Fumarate + Menaquinol 8 => Menaquinone 8 + Succinate | cytosol | - | k141_23_15 or k141_23_72 | -
Fumarate reductase | 2-Demethylmenaquinol 8 + Fumarate => 2-Demethylmenaquinone 8 + Succinate | cytosol | 1.3.99.1 | k141_23_15 or k141_23_72 | -
Fumarase | Fumarate + H2O <=> L-Malate | cytosol | 4.2.1.2 | k141_27_390 or k141_8_53 | -
Malate dehydrogenase | L-Malate + NAD+ <=> H+ + NADH + Oxaloacetate | cytosol | 1.1.1.299, 1.1.1.37 | k141_46_146 | -
Citrate synthase | Acetyl-CoA + H2O + Oxaloacetate => Citrate + CoA + H+ | cytosol | 2.3.3.1, 2.3.3.16, 2.3.3.3 | k141_54_286 | -
Aconitate hydratase | Citrate <=> Isocitrate | cytosol | 4.2.1.3 | k141_54_288 or (k141_19_93 and k141_19_95) | -
Aconitase (half-reaction B, Isocitrate hydro-lyase) | Cis-Aconitate + H2O <=> Isocitrate | cytosol | 4.2.1.3 | k141_54_288 | -
Isocitrate dehydrogenase (NADP) | Isocitrate + NADP+ <=> 2-Oxoglutarate + CO2 + NADPH | cytosol | 1.1.1.42 | k141_54_287 | -
2-Oxogluterate dehydrogenase | 2-Oxoglutarate + CoA + NAD+ => CO2 + NADH + Succinyl-CoA | cytosol | 1.2.1.52, 1.2.4.2, 1.8.1.4, 2.3.1.61 | k141_23_13 or k141_30_66 or k141_43_21 or (k141_23_13 and k141_30_66) or (k141_23_13 and k141_30_68) or (k141_30_66 and k141_30_68) | -
MNXR84838 | 2-Oxoglutarate + CoA + 2 Oxidized ferredoxin => CO2 + 2 Reduced ferredoxin + H+ + Succinyl-CoA | cytosol | - | k141_16_29 and k141_16_30 | -
2 oxoglutarate decarboxylase | 2-Oxoglutarate + H+ => CO2 + Succinic semialdehyde | cytosol | 4.1.1.71 | k141_19_42 or k141_43_138 | -
Aconitase (half-reaction A, Citrate hydro-lyase) | Citrate <=> Cis-Aconitate + H2O | cytosol | 4.2.1.3 | k141_54_288 | -
Succinate dehydrogenase | FADH2 + Fumarate => FAD + Succinate | cytosol | 1.3.5.1 | k141_23_15 or k141_23_72 | -

Genes: k141_54_288, k141_19_93, k141_19_95, k141_23_13, k141_30_66, k141_43_21, k141_30_68, k141_54_286, k141_23_15, k141_23_72, k141_27_390, k141_8_53, k141_54_287, k141_16_29, k141_16_30, k141_46_146, k141_19_42, k141_43_138, k141_23_11, k141_14_396, k141_14_397